Metabolic pathways - Shigella dysenteriae Sd197 (part 6 of 8)
KEGG pathway sdy01100
Organism: Shigella dysenteriae Sd197 (Prokaryotes > Bacteria > Enterobacteria > Shigella)
Genes are placed on KEGG's reference pathway by orthology. The organism may not use every step.

[Further reactions]
2-Oxoglutaramate <=> 2-Oxoglutarate. 2-Oxoglutaramate + H2O <=> 2-Oxoglutarate + Ammonia (R00269, EC 3.5.1.3). Catalysed by omega-amidase: yafV (SDY_0245).
L-Glutamate <=> D-Glutamate (R00260, EC 5.1.1.3). Catalysed by glutamate racemase: murI (SDY_3761).
2-Oxoglutarate <=> L-Glutamate. 2 L-Glutamate + NADP+ <=> L-Glutamine + 2-Oxoglutarate + NADPH + H+ (R00114, EC 1.4.1.13). Catalysed by glutamate synthase (NADPH) large chain: gltB; glutamate synthase (NADPH) small chain: gltD.
Glyoxylate <=> 2-Hydroxy-3-oxopropanoate. 2 Glyoxylate <=> 2-Hydroxy-3-oxopropanoate + CO2 (R00013, EC 4.1.1.47). Catalysed by tartronate-semialdehyde synthase: gcl (SDY_0395).
2-Hydroxy-3-oxopropanoate <=> 2-Dehydro-3-deoxy-D-glucarate. 2-Hydroxy-3-oxopropanoate + Pyruvate <=> 2-Dehydro-3-deoxy-D-glucarate (R03277, EC 4.1.2.20). Catalysed by 2-dehydro-3-deoxyglucarate aldolase: yhaF (SDY_3320).
Glyoxylate <=> Glycolate. Glycolate + NADP+ <=> Glyoxylate + NADPH + H+ (R00465, EC 1.1.1.79). Catalysed by glyoxylate/hydroxypyruvate/2-ketogluconate reductase: yiaE; glyoxylate/hydroxypyruvate reductase: ycdW.
(4R)-4-Hydroxy-2-oxoglutarate <=> L-erythro-4-Hydroxyglutamate. L-erythro-4-Hydroxyglutamate + 2-Oxoglutarate <=> (4R)-4-Hydroxy-2-oxoglutarate + L-Glutamate (R05052, EC 2.6.1.1). Catalysed by aspartate aminotransferase: aspC.
Pyridoxine <=> Pyridoxine phosphate. ATP + Pyridoxine <=> ADP + Pyridoxine phosphate (R01909, EC 2.7.1.35). Catalysed by pyridoxine kinase: pdxY (SDY_1859), pdxK (SDY_2615).
Glycine <=> L-2-Amino-3-oxobutanoic acid. Acetyl-CoA + Glycine <=> CoA + L-2-Amino-3-oxobutanoic acid (R00371, EC 2.3.1.29). Catalysed by glycine C-acetyltransferase: kbl (SDY_4050).
Glycine <=> L-Threonine. L-Threonine <=> Glycine + Acetaldehyde (R00751, EC 4.1.2.48). Catalysed by threonine aldolase: ybjU (SDY_2393).
L-Threonine <=> L-2-Amino-3-oxobutanoic acid. L-Threonine + NAD+ <=> L-2-Amino-3-oxobutanoic acid + NADH + H+ (R01465, EC 1.1.1.103). Catalysed by threonine 3-dehydrogenase: tdh (SDY_4049).
Ammonia <=> Hydroxylamine. Ammonia + NAD+ + H2O <=> Hydroxylamine + NADH + H+ (R00143, EC 1.7.99.1). Catalysed by hydroxylamine reductase: ybjW (SDY_2390).
Carbamoyl phosphate + Oxamate <=> Oxalureate. Carbamoyl phosphate + Oxamate <=> Orthophosphate + Oxalureate (R02937, EC 2.1.3.5). Catalysed by oxamate carbamoyltransferase subunit AllF: fdrA (SDY_0268).
Pyruvate <=> (S)-Lactate. (S)-Lactate + 2 Ferricytochrome c <=> Pyruvate + 2 Ferrocytochrome c + 2 H+ (R00196, EC 1.1.2.3). Catalysed by L-lactate dehydrogenase (cytochrome): lldD (SDY_4038).
Methylphosphonate <=> alpha-D-Ribose 1-methylphosphonate 5-triphosphate. ATP + Methylphosphonate <=> alpha-D-Ribose 1-methylphosphonate 5-triphosphate + Adenine (R10185, EC 2.7.8.37). Catalysed by alpha-D-ribose 1-methylphosphonate 5-triphosphate synthase subunit PhnL: phnL (SDY_4120); alpha-D-ribose 1-methylphosphonate 5-triphosphate synthase subunit PhnI: phnI (SDY_4117); alpha-D-ribose 1-methylphosphonate 5-triphosphate synthase subunit PhnH: phnH (SDY_4116).
alpha-D-Ribose 1-methylphosphonate 5-triphosphate <=> alpha-D-Ribose 1-methylphosphonate 5-phosphate. alpha-D-Ribose 1-methylphosphonate 5-triphosphate + H2O <=> alpha-D-Ribose 1-methylphosphonate 5-phosphate + Diphosphate (R10186, EC 3.6.1.63). Catalysed by alpha-D-ribose 1-methylphosphonate 5-triphosphate diphosphatase: phnM (SDY_4121).
alpha-D-Ribose 1-methylphosphonate 5-phosphate <=> alpha-D-Ribose 1,2-cyclic phosphate 5-phosphate. alpha-D-Ribose 1-methylphosphonate 5-phosphate + S-Adenosyl-L-methionine + Reduced acceptor <=> alpha-D-Ribose 1,2-cyclic phosphate 5-phosphate + Methane + L-Methionine + 5'-Deoxyadenosine + Acceptor (R10204, EC 4.7.1.1). Catalysed by alpha-D-ribose 1-methylphosphonate 5-phosphate C-P lyase: phnJ (SDY_4118).
alpha-D-Ribose 1,2-cyclic phosphate 5-phosphate <=> D-Ribose 1,5-bisphosphate. alpha-D-Ribose 1,2-cyclic phosphate 5-phosphate + H2O <=> D-Ribose 1,5-bisphosphate (R10205, EC 3.1.4.55). Catalysed by phosphoribosyl 1,2-cyclic phosphate phosphodiesterase: phnP (SDY_4124).
D-Ribose 1,5-bisphosphate <=> 5-Phospho-alpha-D-ribose 1-diphosphate. D-Ribose 1,5-bisphosphate + ATP <=> 5-Phospho-alpha-D-ribose 1-diphosphate + ADP (R06836, EC 2.7.4.23). Catalysed by ribose 1,5-bisphosphokinase: phnN (SDY_4122).
Acetyl phosphate <=> Acetate. Acetyl phosphate + H2O <=> Acetate + Orthophosphate (R00317, EC 3.6.1.7). Catalysed by acylphosphatase: SDY_0943.
Pyruvate <=> Acetyl-CoA. Acetyl-CoA + Formate <=> CoA + Pyruvate (R00212, EC 2.3.1.54). Catalysed by formate C-acetyltransferase: pflB (SDY_2358), tdcE (SDY_3306).
Pyruvate <=> (R)-Lactate. (R)-Lactate + NAD+ <=> Pyruvate + NADH + H+ (R00704, EC 1.1.1.28). Catalysed by D-lactate dehydrogenase (quinone): dld (SDY_2155); D-lactate dehydrogenase: ldhA (SDY_1464).
Pyruvate <=> L-Cysteine. L-Cysteine + H2O <=> Hydrogen sulfide + Pyruvate + Ammonia (R00782, EC 4.4.1.13). Catalysed by cysteine-S-conjugate beta-lyase: metC; cysteine-S-conjugate beta-lyase: malY.
L-Cystine <=> Thiocysteine. L-Cystine + H2O <=> Pyruvate + Ammonia + Thiocysteine (R02408, EC 4.4.1.13). Catalysed by cysteine-S-conjugate beta-lyase: metC; cysteine-S-conjugate beta-lyase: malY.
L-Cysteate <=> 3-Sulfopyruvate. L-Cysteate + 2-Oxoglutarate <=> 3-Sulfopyruvate + L-Glutamate (R02433, EC 2.6.1.1). Catalysed by aspartate aminotransferase: aspC.
D-Alanine <=> D-Alanyl-D-alanine. ATP + 2 D-Alanine <=> ADP + Orthophosphate + D-Alanyl-D-alanine (R01150, EC 6.3.2.4). Catalysed by D-alanine-D-alanine ligase: ddlB (SDY_0122), ddlA (SDY_0365).
Pyruvate <=> Mercaptopyruvate. Mercaptopyruvate + Thioredoxin <=> Hydrogen sulfide + Pyruvate + Thioredoxin disulfide (R03105, EC 2.8.1.2). Catalysed by thiosulfate/3-mercaptopyruvate sulfurtransferase: sseA (SDY_2717).
L-Cysteine <=> D-Cysteine (R00903, EC 5.1.1.10). Catalysed by amino-acid racemase: ygeA.
D-Cysteine <=> Pyruvate. D-Cysteine + H2O <=> Hydrogen sulfide + Ammonia + Pyruvate (R01874, EC 4.4.1.15). Catalysed by D-cysteine desulfhydrase: yedO (SDY_1098).
Pyruvate <=> Acetate. Pyruvate + Ubiquinone + H2O <=> Acetate + Ubiquinol + CO2 (R03145, EC 1.2.5.1). Catalysed by pyruvate dehydrogenase (quinone): poxB (SDY_2392).
3-Sulfinylpyruvate <=> 3-Sulfino-L-alanine. 3-Sulfino-L-alanine + 2-Oxoglutarate <=> 3-Sulfinylpyruvate + L-Glutamate (R02619, EC 2.6.1.1). Catalysed by aspartate aminotransferase: aspC.
L-Cysteine + [Enzyme]-cysteine <=> [Enzyme]-S-sulfanylcysteine. [Enzyme]-cysteine + L-Cysteine <=> [Enzyme]-S-sulfanylcysteine + L-Alanine (R07460, EC 2.8.1.7). Catalysed by cysteine desulfurase: yfhO (SDY_2726).
3-Sulfino-L-alanine <=> Hypotaurine. 3-Sulfino-L-alanine <=> Hypotaurine + CO2 (R02466, EC 4.1.1.15). Catalysed by glutamate decarboxylase: gadB, gadA.
Taurine <=> L-Cysteate. L-Cysteate <=> Taurine + CO2 (R01682, EC 4.1.1.15). Catalysed by glutamate decarboxylase: gadB, gadA.
Pyruvate <=> (R)-Lactate. (R)-Lactate + Quinone <=> Pyruvate + Hydroquinone (R11591, EC 1.1.5.12). Catalysed by D-lactate dehydrogenase (quinone): dld.
Mercaptopyruvate <=> L-Cysteine. L-Cysteine + 2-Oxoglutarate <=> Mercaptopyruvate + Glutamate (R00896, EC 2.6.1.1). Catalysed by aspartate aminotransferase: aspC.
Methylglyoxal <=> Hydroxyacetone. Methylglyoxal + NADPH + H+ <=> Hydroxyacetone + NADP+ (R02528, EC 1.1.1.-). Catalysed by NADP-dependent alcohol dehydrogenase: yqhD (SDY_3063).
Methylglyoxal <=> Hydroxyacetone. Methylglyoxal + NADH + H+ <=> Hydroxyacetone + NAD+ (R10718, EC 1.1.1.-). Catalysed by methylglyoxal reductase: SDY_1497.
Phosphoenolpyruvate <=> Pyruvate. Nucleoside triphosphate + Pyruvate <=> NDP + Phosphoenolpyruvate (R02320, EC 2.7.1.40). Catalysed by pyruvate kinase: pykA, pykF.
Oxaloacetate <=> L-Aspartate. L-Aspartate + H2O + Oxygen <=> Oxaloacetate + Ammonia + Hydrogen peroxide (R00357, EC 1.4.3.16). Catalysed by L-aspartate oxidase: nadB.
2-Oxoglutarate <=> Succinyl-CoA. 2-Oxoglutarate + CoA + NAD+ <=> Succinyl-CoA + CO2 + NADH + H+ (R08549, EC 1.2.1.105). Catalysed by 2-oxoglutarate dehydrogenase E1 component: sucA; dihydrolipoyl dehydrogenase: lpdA; 2-oxoglutarate dehydrogenase E2 component (dihydrolipoamide succinyltransferase): sucB.
D-Glutamate <=> D-Glutamine. D-Glutamine + H2O <=> D-Glutamate + Ammonia (R01579, EC 3.5.1.2). Catalysed by glutaminase: yneH.
L-Glutamine <=> D-Glutamine (R00579, EC 5.1.1.10). Catalysed by amino-acid racemase: ygeA.
2-Methylprop-2-enoyl-CoA <=> (S)-3-Hydroxyisobutyryl-CoA. 2-Methylprop-2-enoyl-CoA + H2O <=> (S)-3-Hydroxyisobutyryl-CoA (R04224, EC 4.2.1.17). Catalysed by 3-hydroxyacyl-CoA dehydrogenase / enoyl-CoA hydratase / 3-hydroxybutyryl-CoA epimerase: SDY_2542; 3-hydroxyacyl-CoA dehydrogenase / enoyl-CoA hydratase / 3-hydroxybutyryl-CoA epimerase / enoyl-CoA isomerase: fadB.
(9Z,12Z,15Z)-Octadecatrienoic acid <=> Phosphatidylcholine. Phosphatidylcholine + H2O <=> 1-Acyl-sn-glycero-3-phosphocholine + (9Z,12Z,15Z)-Octadecatrienoic acid (R07859, EC 3.1.1.4). Catalysed by phospholipase A1/A2: pldA (SDY_3922).
(9Z,12Z,15Z)-Octadecatrienoic acid <=> Phosphatidylcholine. Phosphatidylcholine + H2O <=> 2-Acyl-sn-glycero-3-phosphocholine + (9Z,12Z,15Z)-Octadecatrienoic acid (R07860, EC 3.1.1.32). Catalysed by phospholipase A1/A2: pldA.
D-Phenylalanine <=> Phenylpyruvate. D-Phenylalanine + H2O + Quinone <=> Phenylpyruvate + Ammonia + Hydroquinone (R01374, EC 1.4.5.1). Catalysed by D-amino-acid dehydrogenase: dadA (SDY_1226).
Mandelonitrile <=> Prunasin. Prunasin + H2O <=> Mandelonitrile + D-Glucose (R02558, EC 3.2.1.21). Catalysed by beta-glucosidase: bglX (SDY_2156).
Prunasin <=> Amygdalin. Prunasin + D-Glucose <=> Amygdalin + H2O (R02985, EC 3.2.1.21). Catalysed by beta-glucosidase: bglX.
Quercetin <=> Isoquercitrin. Isoquercitrin + H2O <=> Quercetin + beta-D-Glucose (R13065, EC 3.2.1.21). Catalysed by beta-glucosidase: bglX.
Itaconate <=> Itaconyl-CoA. ATP + Itaconate + CoA <=> ADP + Orthophosphate + Itaconyl-CoA (R02404, EC 6.2.1.5). Catalysed by succinyl-CoA synthetase alpha subunit: sucD; succinyl-CoA synthetase beta subunit: sucC.
Glycerone phosphate <=> Methylglyoxal. Glycerone phosphate <=> Methylglyoxal + Orthophosphate (R01016, EC 4.2.3.3). Catalysed by methylglyoxal synthase: mgsA (SDY_0938).
D-Ribulose 5-phosphate <=> D-Ribulose. ATP + D-Ribulose <=> ADP + D-Ribulose 5-phosphate (R01526, EC 2.7.1.16). Catalysed by L-ribulokinase: araB (SDY_0090).
GTP <=> GMP. GTP + H2O <=> GMP + Diphosphate (R00426, EC 3.6.1.9). Catalysed by nucleoside triphosphate diphosphatase: mazG.
GTP <=> Guanosine 3'-diphosphate 5'-triphosphate. ATP + GTP <=> AMP + Guanosine 3'-diphosphate 5'-triphosphate (R00429, EC 2.7.6.5). Catalysed by GTP pyrophosphokinase: relA (SDY_3001); GTP diphosphokinase / guanosine-3',5'-bis(diphosphate) 3'-diphosphatase: spoT (SDY_4082).
Guanosine 3'-diphosphate 5'-triphosphate <=> Guanosine 3',5'-bis(diphosphate). Guanosine 3'-diphosphate 5'-triphosphate + H2O <=> Guanosine 3',5'-bis(diphosphate) + Orthophosphate (R03409, EC 3.6.1.11, 3.6.1.40). Catalysed by exopolyphosphatase / guanosine-5'-triphosphate,3'-diphosphate pyrophosphatase: ppx (SDY_2691), gppA (SDY_3970).
Guanosine 3',5'-bis(diphosphate) <=> GDP. Guanosine 3',5'-bis(diphosphate) + H2O <=> GDP + Diphosphate (R00336, EC 3.1.7.2). Catalysed by GTP diphosphokinase / guanosine-3',5'-bis(diphosphate) 3'-diphosphatase: spoT.
GDP <=> GTP. GTP + Pyruvate <=> GDP + Phosphoenolpyruvate (R00430, EC 2.7.1.40). Catalysed by pyruvate kinase: pykA, pykF.
GTP <=> 3',5'-Cyclic GMP. GTP <=> 3',5'-Cyclic GMP + Diphosphate (R00434, EC 4.6.1.1). Catalysed by adenylate cyclase, class 1: cyaA (SDY_3940).
GMP <=> Guanosine. ATP + Guanosine <=> ADP + GMP (R01228, EC 2.7.1.73). Catalysed by inosine kinase: gsk (SDY_0442).
Guanine <=> GMP. GMP + Diphosphate <=> Guanine + 5-Phospho-alpha-D-ribose 1-diphosphate (R01229, EC 2.4.2.22, 2.4.2.8). Catalysed by hypoxanthine phosphoribosyltransferase: hpt (SDY_0034); xanthine phosphoribosyltransferase: gpt (SDY_0479).
Xanthine <=> Xanthosine 5'-phosphate. Xanthosine 5'-phosphate + Diphosphate <=> Xanthine + 5-Phospho-alpha-D-ribose 1-diphosphate (R02142, EC 2.4.2.22, 2.4.2.8). Catalysed by hypoxanthine phosphoribosyltransferase: hpt; xanthine phosphoribosyltransferase: gpt.
Xanthosine 5'-phosphate <=> Xanthosine. Xanthosine 5'-phosphate + H2O <=> Xanthosine + Orthophosphate (R02719, EC 3.1.3.5). Catalysed by 5'-nucleotidase: nagD; 5'/3'-nucleotidase: surE; 5'-nucleotidase / UDP-sugar diphosphatase: ushA.
Xanthosine <=> Xanthine. Xanthosine + Orthophosphate <=> Xanthine + alpha-D-Ribose 1-phosphate (R02297, EC 2.4.2.1). Catalysed by purine-nucleoside phosphorylase: deoD; purine/pyrimidine-nucleoside phosphorylase: yaiE.
dGTP <=> dGMP. dGTP + H2O <=> dGMP + Diphosphate (R01855, EC 3.6.1.-). Catalysed by XTP/dITP diphosphohydrolase: yggV (SDY_3118).
Deoxyguanosine <=> dGMP. dGMP + H2O <=> Deoxyguanosine + Orthophosphate (R01968, EC 3.1.3.5, 3.1.3.89). Catalysed by 5'-nucleotidase: nagD; 5'/3'-nucleotidase: surE; 5'-deoxynucleotidase: SDY_2487; 5'-nucleotidase / UDP-sugar diphosphatase: ushA.
Deoxyguanosine <=> Guanine. Deoxyguanosine + Orthophosphate <=> Guanine + 2-Deoxy-D-ribose 1-phosphate (R01969, EC 2.4.2.1). Catalysed by purine-nucleoside phosphorylase: deoD.
GTP <=> dGTP. GTP + Formate <=> dGTP + CO2 + H2O (R11633, EC 1.1.98.6). Catalysed by ribonucleoside-triphosphate reductase (formate): nrdD (SDY_4257).
Dihydrofolate <=> Folate. Dihydrofolate + NAD+ <=> Folate + NADH + H+ (R02235, EC 1.5.1.3). Catalysed by dihydrofolate reductase: folA.
Folate <=> Tetrahydrofolate. Tetrahydrofolate + 2 NAD+ <=> Folate + 2 NADH + 2 H+ (R00937, EC 1.5.1.3). Catalysed by dihydrofolate reductase: folA.
Tetrahydrofolate <=> 10-Formyltetrahydrofolate. 10-Formyltetrahydrofolate + H2O <=> Formate + Tetrahydrofolate (R00944, EC 3.5.1.10). Catalysed by formyltetrahydrofolate deformylase: purU (SDY_1284).
Folinic acid <=> 5,10-Methenyltetrahydrofolate. ATP + Folinic acid + H+ <=> ADP + Orthophosphate + 5,10-Methenyltetrahydrofolate (R02301, EC 6.3.3.2). Catalysed by 5-formyltetrahydrofolate cyclo-ligase: ygfA (SDY_3170).
Tetrahydrofolate <=> 10-Formyltetrahydrofolate. L-Methionyl-tRNA + 10-Formyltetrahydrofolate <=> Tetrahydrofolate + N-Formylmethionyl-tRNA (R03940, EC 2.1.2.9). Catalysed by methionyl-tRNA formyltransferase: fmt (SDY_3464).
Tetrahydrofolate <=> 5,10-Methenyltetrahydrofolate. 5'-Phosphoribosylglycinamide + 5,10-Methenyltetrahydrofolate + H2O <=> 5'-Phosphoribosyl-N-formylglycinamide + Tetrahydrofolate (R04326, EC 2.1.2.2). Catalysed by phosphoribosylglycinamide formyltransferase 1: purN.
Folate <=> Tetrahydrofolate. Tetrahydrofolate + 2 NADP+ <=> Folate + 2 NADPH + 2 H+ (R00940, EC 1.5.1.3). Catalysed by dihydrofolate reductase: folA.
Dihydrofolate <=> Folate. Dihydrofolate + NADP+ <=> Folate + NADPH + H+ (R02236, EC 1.5.1.3). Catalysed by dihydrofolate reductase: folA.
Hydrogen sulfide <=> Thiosulfate. Thiosulfate + Menaquinol <=> Sulfite + Hydrogen sulfide + Menaquinone (R10149, EC 1.8.5.5). Catalysed by thiosulfate reductase cytochrome b subunit: ydhU (SDY_1898).
Thiosulfate <=> Sulfite. Thiosulfate + Cyanide ion <=> Sulfite + Thiocyanate (R01931, EC 2.8.1.1). Catalysed by thiosulfate/3-mercaptopyruvate sulfurtransferase: sseA; thiosulfate sulfurtransferase: glpE (SDY_3650); thiosulfate sulfurtransferase: pspE (SDY_1936).
P1,P4-Bis(5'-adenosyl)tetraphosphate <=> ADP. P1,P4-Bis(5'-adenosyl)tetraphosphate + H2O <=> 2 ADP (R00125, EC 3.6.1.41). Catalysed by bis(5'-nucleosyl)-tetraphosphatase (symmetrical): apaH (SDY_0074).
AMP <=> Adenine. AMP + H2O <=> Adenine + D-Ribose 5-phosphate (R00182, EC 3.2.2.4). Catalysed by AMP nucleosidase: amn (SDY_2253); pyrimidine/purine-5'-nucleotide nucleosidase: ygdH (SDY_3012).
Adenosine <=> Adenine. Adenosine + Orthophosphate <=> Adenine + alpha-D-Ribose 1-phosphate (R01561, EC 2.4.2.1). Catalysed by purine-nucleoside phosphorylase: deoD; purine-nucleoside/S-methyl-5'-thioadenosine phosphorylase / adenosine deaminase: yfiH; purine/pyrimidine-nucleoside phosphorylase: yaiE.
AMP <=> Adenine. AMP + Diphosphate <=> Adenine + 5-Phospho-alpha-D-ribose 1-diphosphate (R00190, EC 2.4.2.7). Catalysed by adenine phosphoribosyltransferase: apt (SDY_0450).
ATP <=> AMP. ATP + H2O <=> AMP + Diphosphate (R00087, EC 3.6.1.9). Catalysed by nucleoside triphosphate diphosphatase: mazG.
ATP <=> 3',5'-Cyclic AMP. ATP <=> 3',5'-Cyclic AMP + Diphosphate (R00089, EC 4.6.1.1). Catalysed by adenylate cyclase, class 1: cyaA.
3',5'-Cyclic AMP <=> AMP. 3',5'-Cyclic AMP + H2O <=> AMP (R00191, EC 3.1.4.53). Catalysed by 3',5'-cyclic-AMP phosphodiesterase: icc (SDY_3208).
dATP <=> dADP. dATP + Pyruvate <=> dADP + Phosphoenolpyruvate (R01138, EC 2.7.1.40). Catalysed by pyruvate kinase: pykA, pykF.
dADP <=> dAMP. ATP + dAMP <=> ADP + dADP (R01547, EC 2.7.4.3). Catalysed by adenylate kinase: adk.
dAMP <=> Deoxyadenosine. dAMP + H2O <=> Deoxyadenosine + Orthophosphate (R02088, EC 3.1.3.5, 3.1.3.89). Catalysed by 5'-nucleotidase: nagD; 5'/3'-nucleotidase: surE; 5'-deoxynucleotidase: SDY_2487; 5'-nucleotidase / UDP-sugar diphosphatase: ushA.
Deoxyadenosine <=> Deoxyinosine. Deoxyadenosine + H2O <=> Deoxyinosine + Ammonia (R02556, EC 3.5.4.4). Catalysed by adenosine deaminase: add.
Deoxyadenosine <=> Adenine. Deoxyadenosine + Orthophosphate <=> Adenine + 2-Deoxy-D-ribose 1-phosphate (R02557, EC 2.4.2.1). Catalysed by purine-nucleoside phosphorylase: deoD.
ATP <=> dATP. ATP + Formate <=> dATP + CO2 + H2O (R11634, EC 1.1.98.6). Catalysed by ribonucleoside-triphosphate reductase (formate): nrdD.
Methanesulfonic acid <=> Sulfite. Methanesulfonic acid + Reduced FMN + Oxygen <=> FMN + Sulfite + H2O + Formaldehyde (R10206, EC 1.14.14.34, 1.14.14.5). Catalysed by FMN reductase: ycbP (SDY_2319); alkanesulfonate monooxygenase: SDY_2321, SDY_2322.
Dimethyl sulfide <=> Dimethyl sulfoxide. Dimethyl sulfide + Menaquinone + H2O <=> Dimethyl sulfoxide + Menaquinol (R09501, EC 1.8.5.3). Catalysed by anaerobic dimethyl sulfoxide reductase subunit A: dmsA (SDY_2367); anaerobic dimethyl sulfoxide reductase subunit C: dmsC (SDY_2365).
L-Methionine <=> L-Methionine S-oxide. L-Methionine + Thioredoxin disulfide + H2O <=> L-Methionine S-oxide + Thioredoxin (R02025, EC 1.8.4.14). Catalysed by L-methionine (R)-S-oxide reductase: SDY_1980.
Cob(I)yrinate a,c diamide <=> Adenosyl cobyrinate a,c diamide. Cob(I)yrinate a,c diamide + ATP <=> Adenosyl cobyrinate a,c diamide + Triphosphate (R05220, EC 2.5.1.17). Catalysed by cob(I)alamin adenosyltransferase: btuR.
1-(5'-Phosphoribosyl)-5-amino-4-imidazolecarboxamide <=> 5-Amino-4-imidazolecarboxyamide. 1-(5'-Phosphoribosyl)-5-amino-4-imidazolecarboxamide + Diphosphate <=> 5-Amino-4-imidazolecarboxyamide + 5-Phospho-alpha-D-ribose 1-diphosphate (R04378, EC 2.4.2.7). Catalysed by adenine phosphoribosyltransferase: apt.
IMP <=> Inosine. ATP + Inosine <=> ADP + IMP (R01131, EC 2.7.1.73). Catalysed by inosine kinase: gsk.
Hypoxanthine <=> Adenine. Adenine + H2O <=> Hypoxanthine + Ammonia (R01244, EC 3.5.4.2). Catalysed by adenine deaminase: yicP (SDY_4146).
Hypoxanthine <=> Deoxyinosine. Deoxyinosine + Orthophosphate <=> Hypoxanthine + 2-Deoxy-D-ribose 1-phosphate (R02748, EC 2.4.2.1). Catalysed by purine-nucleoside phosphorylase: deoD.
IMP <=> Hypoxanthine. IMP + Diphosphate <=> Hypoxanthine + 5-Phospho-alpha-D-ribose 1-diphosphate (R01132, EC 2.4.2.8). Catalysed by hypoxanthine phosphoribosyltransferase: hpt.
IMP <=> GMP. IMP + Ammonia + NADP+ <=> GMP + NADPH + H+ (R01134, EC 1.7.1.7). Catalysed by GMP reductase: guaC (SDY_0134).
Dimethylallyl diphosphate <=> tRNA containing 6-isopentenyladenosine. Dimethylallyl diphosphate + tRNA adenine <=> Diphosphate + tRNA containing 6-isopentenyladenosine (R01122, EC 2.5.1.75). Catalysed by tRNA dimethylallyltransferase: miaA (SDY_4418).
3-Methyl-2-oxobutanoic acid <=> L-Valine. L-Valine + Pyruvate <=> 3-Methyl-2-oxobutanoic acid + L-Alanine (R01215, EC 2.6.1.66). Catalysed by valine--pyruvate aminotransferase: avtA (SDY_3707); alanine-synthesizing transaminase: SDY_2486.
2-Oxobutanoate <=> Propanoyl-CoA. 2-Oxobutanoate + CoA <=> Propanoyl-CoA + Formate (R06987, EC 2.3.1.54). Catalysed by formate C-acetyltransferase: pflB, tdcE.
D-Fructose <=> D-Fructose 6-phosphate. ATP + D-Fructose <=> ADP + D-Fructose 6-phosphate (R00760, EC 2.7.1.4). Catalysed by fructokinase: yajF (SDY_0345).
D-Fructose 1-phosphate <=> Glycerone phosphate. D-Fructose 1-phosphate <=> Glycerone phosphate + D-Glyceraldehyde (R02568, EC 4.1.2.13). Catalysed by fructose-bisphosphate aldolase, class II: fba, SDY_4132; fructose-bisphosphate aldolase, class I: SDY_2270.
D-Fructose 1-phosphate <=> D-Fructose 1,6-bisphosphate. ATP + D-Fructose 1-phosphate <=> ADP + D-Fructose 1,6-bisphosphate (R13203, EC 2.7.1.56). Catalysed by 1-phosphofructokinase: fruK (SDY_2316).
D-Mannose <=> D-Mannose 6-phosphate. Protein N(pi)-phospho-L-histidine + D-Mannose <=> Protein histidine + D-Mannose 6-phosphate (R02630, EC 2.7.1.191). Catalysed by mannose PTS system EIIAB component: manX (SDY_1963); mannose PTS system EIID component: manZ (SDY_1965).
D-Fructose <=> D-Fructose 1-phosphate. Protein N(pi)-phospho-L-histidine + D-Fructose <=> Protein histidine + D-Fructose 1-phosphate (R03232, EC 2.7.1.202). Catalysed by fructose PTS system EIIBC or EIIC component: fruA (SDY_2315).
alpha-D-Glucose <=> beta-D-Glucose (R01602, EC 5.1.3.3). Catalysed by aldose 1-epimerase: galM, SDY_3863.
beta-D-Glucose <=> beta-D-Glucose 6-phosphate. ATP + beta-D-Glucose <=> ADP + beta-D-Glucose 6-phosphate (R01600, EC 2.7.1.2). Catalysed by glucokinase: glk.
alpha-D-Glucose 6-phosphate <=> alpha-D-Glucose. Protein N(pi)-phospho-L-histidine + D-Glucose <=> Protein histidine + alpha-D-Glucose 6-phosphate (R02738, EC 2.7.1.199). Catalysed by sugar PTS system EIIA component: crr (SDY_2614); glucose PTS system EIICB or EIICBA component: ptsG (SDY_2049); maltose/glucose PTS system EIICB component: malX (SDY_1842).
CTP <=> CMP. CTP + H2O <=> CMP + Diphosphate (R00515, EC 3.6.1.65, 3.6.1.9, 3.6.1.-). Catalysed by nucleoside triphosphate diphosphatase: mazG; nucleoside triphosphate pyrophosphatase: yhdE (SDY_3423); (d)CTP diphosphatase: SDY_1516.
CMP <=> Cytosine. CMP + H2O <=> Cytosine + D-Ribose 5-phosphate (R00510, EC 3.2.2.10). Catalysed by pyrimidine/purine-5'-nucleotide nucleosidase: ygdH.
CMP <=> Cytidine. CMP + H2O <=> Cytidine + Orthophosphate (R00511, EC 3.1.3.5, 3.1.3.-). Catalysed by 5'-nucleotidase: nagD; 5'/3'-nucleotidase: surE; pyrimidine 5'-nucleotidase: yjjG (SDY_4633); 5'-nucleotidase / UDP-sugar diphosphatase: ushA.
Cytidine <=> Uridine. Cytidine + H2O <=> Uridine + Ammonia (R01878, EC 3.5.4.5). Catalysed by cytidine deaminase: cdd (SDY_2144).
Uridine <=> Uracil. Uridine + H2O <=> Uracil + D-Ribose (R01080, EC 3.2.2.8). Catalysed by ribosylpyrimidine nucleosidase: yeiK (SDY_2104); non-specific riboncleoside hydrolase: yaaF (SDY_0052).
Cytidine <=> Cytosine. Cytidine + H2O <=> Cytosine + D-Ribose (R02137, EC 3.2.2.8). Catalysed by ribosylpyrimidine nucleosidase: yeiK; non-specific riboncleoside hydrolase: yaaF.
Cytidine <=> Cytosine. Cytidine + Orthophosphate <=> Cytosine + alpha-D-Ribose 1-phosphate (R02296, EC 2.4.2.2). Catalysed by purine/pyrimidine-nucleoside phosphorylase: yaiE.
CMP <=> Cytidine. ATP + Cytidine <=> ADP + CMP (R00513, EC 2.7.1.48). Catalysed by uridine kinase: udk (SDY_2196).
CMP <=> Cytidine. UTP + Cytidine <=> UDP + CMP (R00516). Catalysed by uridine kinase: udk.
CMP <=> Cytidine. GTP + Cytidine <=> GDP + CMP (R00517, EC 2.7.1.48). Catalysed by uridine kinase: udk.
CMP <=> Cytidine. dATP + Cytidine <=> dADP + CMP (R01548). Catalysed by uridine kinase: udk.
CMP <=> Cytidine. dGTP + Cytidine <=> dGDP + CMP (R02091). Catalysed by uridine kinase: udk.
CMP <=> Cytidine. dCTP + Cytidine <=> dCDP + CMP (R02371). Catalysed by uridine kinase: udk.
CMP <=> Cytidine. dUTP + Cytidine <=> dUDP + CMP (R02372). Catalysed by uridine kinase: udk.
CDP <=> CMP. ATP + CMP <=> ADP + CDP (R00512, EC 2.7.4.25). Catalysed by CMP/dCMP kinase: cmk (SDY_2348).
dCTP <=> dCMP. dCTP + H2O <=> dCMP + Diphosphate (R01668, EC 3.6.1.65). Catalysed by (d)CTP diphosphatase: SDY_1516.
dCTP <=> dUTP. dCTP + H2O <=> dUTP + Ammonia (R02325, EC 3.5.4.13). Catalysed by dCTP deaminase: dcd (SDY_2197).
dUDP <=> dUMP. ATP + dUMP <=> ADP + dUDP (R02098, EC 2.7.4.9). Catalysed by dTMP kinase: tmk.
dUTP <=> UTP. UTP + Formate <=> dUTP + CO2 + H2O (R11635, EC 1.1.98.6). Catalysed by ribonucleoside-triphosphate reductase (formate): nrdD.
CTP <=> dCTP. CTP + Formate <=> dCTP + CO2 + H2O (R11636, EC 1.1.98.6). Catalysed by ribonucleoside-triphosphate reductase (formate): nrdD.
L-Serine <=> D-Serine (R00589, EC 5.1.1.10). Catalysed by amino-acid racemase: ygeA.
D-Serine <=> Pyruvate. D-Serine <=> Pyruvate + Ammonia (R00221, EC 4.3.1.18). Catalysed by D-serine dehydratase: dsdA (SDY_2561).
L-Serine <=> Dehydroalanine. L-Serine <=> Dehydroalanine + H2O (R00590, EC 4.3.1.17). Catalysed by L-serine dehydratase: sdaA, sdaB, yhaP.
L-Serine <=> 5,10-Methylenetetrahydromethanopterin. L-Serine + 5,6,7,8-Tetrahydromethanopterin <=> 5,10-Methylenetetrahydromethanopterin + Glycine + H2O (R09099, EC 2.1.2.1). Catalysed by glycine hydroxymethyltransferase: glyA.
D-Glycerate <=> 2-Hydroxy-3-oxopropanoate. D-Glycerate + NAD+ <=> 2-Hydroxy-3-oxopropanoate + NADH + H+ (R01745, EC 1.1.1.60). Catalysed by 2-hydroxy-3-oxopropionate reductase: yhaE (SDY_3319).
D-Glycerate <=> 2-Hydroxy-3-oxopropanoate. D-Glycerate + NADP+ <=> 2-Hydroxy-3-oxopropanoate + NADPH + H+ (R01747, EC 1.1.1.60). Catalysed by 2-hydroxy-3-oxopropionate reductase: yhaE.
Chitobiose <=> N-Acetyl-D-glucosamine. Chitobiose + H2O <=> 2 N-Acetyl-D-glucosamine (R00022, EC 3.2.1.52). Catalysed by beta-N-acetylhexosaminidase: ycfO (SDY_2043).
Uroporphyrinogen I <=> Coproporphyrinogen I. Uroporphyrinogen I <=> Coproporphyrinogen I + 4 CO2 (R04972, EC 4.1.1.37). Catalysed by uroporphyrinogen decarboxylase: hemE.
Hydroxyproline <=> L-1-Pyrroline-3-hydroxy-5-carboxylate. Hydroxyproline + NAD+ <=> L-1-Pyrroline-3-hydroxy-5-carboxylate + NADH + H+ (R03291, EC 1.5.1.2). Catalysed by pyrroline-5-carboxylate reductase: proC.
Hydroxyproline <=> L-1-Pyrroline-3-hydroxy-5-carboxylate. Hydroxyproline + NADP+ <=> L-1-Pyrroline-3-hydroxy-5-carboxylate + NADPH + H+ (R03293, EC 1.5.1.2). Catalysed by pyrroline-5-carboxylate reductase: proC.
alpha-D-Ribose 1-phosphate <=> D-Ribose 5-phosphate (R01057, EC 5.4.2.2, 5.4.2.7). Catalysed by phosphoglucomutase: pgm; phosphopentomutase: yhfW (SDY_3701), deoB (SDY_4643).
UMP <=> UTP. UTP + H2O <=> UMP + Diphosphate (R00662, EC 3.6.1.9, 3.6.1.-). Catalysed by nucleoside triphosphate diphosphatase: mazG; nucleoside triphosphate pyrophosphatase: yhdE; UTP pyrophosphatase: ygjP (SDY_3268).
UMP <=> Uridine. UMP + H2O <=> Uridine + Orthophosphate (R00963, EC 3.1.3.5, 3.1.3.-). Catalysed by 5'-nucleotidase: nagD; 5'/3'-nucleotidase: surE; pyrimidine 5'-nucleotidase: yjjG; 5'-nucleotidase / UDP-sugar diphosphatase: ushA.
UMP <=> Uracil. UMP + Diphosphate <=> Uracil + 5-Phospho-alpha-D-ribose 1-diphosphate (R00966, EC 2.4.2.9). Catalysed by uracil phosphoribosyltransferase: upp (SDY_2687).
UMP <=> Uridine. UTP + Uridine <=> UDP + UMP (R00967). Catalysed by uridine kinase: udk.
UMP <=> Uridine. GTP + Uridine <=> GDP + UMP (R00968, EC 2.7.1.48). Catalysed by uridine kinase: udk.
UMP <=> Uridine. ITP + Uridine <=> IDP + UMP (R00970). Catalysed by uridine kinase: udk.
UMP <=> Uridine. dGTP + Uridine <=> dGDP + UMP (R01880). Catalysed by uridine kinase: udk.
UMP <=> Uridine. dTTP + Uridine <=> dTDP + UMP (R02097). Catalysed by uridine kinase: udk.
UMP <=> Uridine. dCTP + Uridine <=> dCDP + UMP (R02327). Catalysed by uridine kinase: udk.
UMP <=> Uridine. dUTP + Uridine <=> dUDP + UMP (R02332). Catalysed by uridine kinase: udk.
UMP <=> Uracil. UMP + H2O <=> Uracil + D-Ribose 5-phosphate (R12955, EC 3.2.2.10). Catalysed by pyrimidine/purine-5'-nucleotide nucleosidase: ygdH.
Riboflavin <=> FMN. FMN + H2O <=> Riboflavin + Orthophosphate (R00548, EC 3.1.3.102, 3.1.3.2). Catalysed by 4-phytase / acid phosphatase: appA (SDY_0956); acid phosphatase (class A): phoN2_apy (SDY_P004), phoN1 (SDY_P067); FMN hydrolase / 5-amino-6-(5-phospho-D-ribitylamino)uracil phosphatase: yigB.
Thiamin diphosphate <=> Thiamin monophosphate. Thiamin diphosphate + H2O <=> Thiamin monophosphate + Orthophosphate (R00615, EC 3.6.1.-). Catalysed by ribosome biogenesis GTPase / thiamine phosphate phosphatase: yjeQ.
Thiamin diphosphate <=> Thiamin triphosphate. Thiamin diphosphate + ADP <=> Thiamin triphosphate + AMP (R11319, EC 2.7.4.3). Catalysed by adenylate kinase: adk.
Inositol 1-phosphate <=> myo-Inositol. Inositol 1-phosphate + H2O <=> myo-Inositol + Orthophosphate (R01185, EC 3.1.3.25). Catalysed by myo-inositol-1(or 4)-monophosphatase: suhB.
Menaquinone <=> Menaquinol. Menaquinone + H+ + NADH <=> Menaquinol + NAD+ (R02964, EC 1.6.5.2). Catalysed by NAD(P)H dehydrogenase (quinone): wrbA (SDY_0980); NAD(P)H dehydrogenase (quinone): ytfG (SDY_4382).
2-Polyprenyl-6-methoxyphenol <=> 2-Polyprenyl-6-methoxy-1,4-benzoquinone. 2-Polyprenyl-6-methoxyphenol + Oxygen <=> 2-Polyprenyl-6-methoxy-1,4-benzoquinone + H2O (R08773, EC 1.14.13.-). Catalysed by 2-octaprenyl-6-methoxyphenol hydroxylase: ubiH.
